R GROUP SYNTHESIS in an organism or community that the file does not name
Subsystem of Reduced_model_CF_ZeLa_P4_Bio146 (LewisLabUCSD/iCHO3K), a genome-scale metabolic model of an organism or community that the file does not name. It holds 4 reactions.

1. R group artificial flux (ARTFR13)
   tetradecanoyl-coa (n-c14:0coa) [cytosol] → 0.125 CoA [mitochondrion] + 0.875 R group 1 Coenzyme A [cytosol]

2. R group artificial flux (ARTFR206)
   0.25 CoA [mitochondrion] + 2 H+ [mitochondrion] + 2 NADPH [mitochondrion] + 2 FADH2 [mitochondrion] + c20:4-coa [cytosol] → 2 NADP+ [mitochondrion] + 2 FAD [mitochondrion] + 1.25 r group 2 coenzyme a [cytosol]

3. R group to palmitate conversion (ARTPLM3)
   rtotal3coa c ⇌ palmitoyl-coa (n-c16:0coa)  (cytosol)

4. R group to palmitate conversion (ARTPLM3m)
   rtotal3coa c ⇌ palmitoyl-coa (n-c16:0coa)  (mitochondrion)